One subsystem of Model Exported from COBRA Toolbox (emilpaulitz/PCM), a genome-scale metabolic model of an organism or community that the file does not name: 3 reactions and 3 genes.

1. phytyl-diphosphate:2-carboxy-1,4-naphthoquinone phytyltransferase, EC 2.5.1.130
   [PR010401] Phytyl_diphosphate + 2-Carboxy-1,4-naphthoquinone -> CO2, carbon dioxide + Diphosphate, Pyrophosphate + 2-Phytyl-1,4-naphthoquinone  (chloroplast)
   Genes: At1g60600
   Rhea 47740, 47741; KEGG R12255; MetaNetX MNXR121957
   Note: Evidence and GPR from Uniprot or BRENDA

2. NADPH:demethylphylloquinone oxidoreductase, EC 1.6.5.12
   NADPH + H+, proton + 2-Phytyl-1,4-naphthoquinone <-> NADP+ + Demethylphylloquinol  (chloroplast)
   Genes: At5g08740
   Rhea 47744, 47745; KEGG R11061; MetaNetX MNXR114364

3. S-adenosyl-L-methionine:2-phytyl-1,4-naphthoquinol C-methyltransferase, EC 2.1.1.329
   S-Adenosylmethionine + Demethylphylloquinol <-> Adenosylhomocysteine + H+, proton + Phylloquinol  (chloroplast)
   Genes: At1g23360
   Rhea 40551, 40552; KEGG R04994; MetaNetX MNXR109275

Subsystem: MetaCyc:phylloquinol biosynthesis